AGORA2 Streptococcus agalactiae LMG 14609: Alanine and aspartate metabolism
Organism: Streptococcus agalactiae LMG 14609
8 reactions and 12 genes.

reaction | equation | compartment | EC | gene rule | PMID
Alanine Racemase | L-alanine ⇌ D-alanine | cytosol | 5.1.1.1 | SAG0135_RS19515 or WP_000625946.1 | -
D-alanine--D-alanine ligase (EC 6.3.2.4) | 2 D-alanine + ATP → ADP + D-Alanyl-D-alanine + H+ + phosphate | cytosol | 6.3.2.4 | - | -
N-Acetyl-L-Aspartate Amidohydrolase | N-acetyl-L-aspartate(2-) + H2O → Acetate + L-aspartate | cytosol | 3.5.1.15 | SAG0135_RS19465 | -
Argininosuccinate Synthase | L-aspartate + ATP + L-citrulline → AMP + N(omega)-(L-Arginino)succinate + H+ + Diphosphate | cytosol | 6.3.4.5 | WP_000514047.1 or SAG0135_RS21630 | -
Argininosuccinate Lyase | N(omega)-(L-Arginino)succinate ⇌ L-arginine + Fumarate | cytosol | 4.3.2.1 | WP_000164578.1 or SAG0135_RS21625 | -
asparagine synthetase | L-aspartate + ATP + Ammonium → AMP + L-asparagine + H+ + Diphosphate | cytosol | 6.3.1.1 | SAG0135_RS14940 | -
L-Asparagine Amidohydrolase / Cyanoamino Acid Metabolism / Nitrogen Metabolism Ec:3.5.1.1 Ec:3.5.1.38 | L-asparagine + H2O → L-aspartate + Ammonium | cytosol | 3.5.1.38 | WP_000723060.1 or SAG0135_RS19490 | -
Aspartate Transaminase | 2-Oxoglutarate + L-aspartate ⇌ L-glutamate + Oxaloacetate | cytosol | 2.6.1.1 | QOR44_RS02875 or SAG0135_RS22145 | -

Genes: SAG0135_RS19515, WP_000625946.1, WP_000164578.1, SAG0135_RS21625, WP_000514047.1, SAG0135_RS21630, SAG0135_RS14940, QOR44_RS02875, SAG0135_RS22145, SAG0135_RS19465, WP_000723060.1, SAG0135_RS19490